Path2Models BMID000000141689: Riboflavin metabolism
Organism: Campylobacter jejuni subsp. jejuni serotype O:2 (strain NCTC 11168)
9 reactions and 4 genes.
The model assigns no subsystems; reactions are grouped by the KEGG pathway of their KEGG reaction, so a group may be only a fragment of its pathway. Arrows are two-way because the pipeline did not curate directions.

1. ATP:FMN adenylyltransferase (MNXR55426_i), EC 2.7.7.2
   H(+) + ATP + flavin mononucleotide ⇌ diphosphate(3-) + FAD  (intracellular)
   Genes: ribF
   KEGG R00161

2. GTP 7,8-8,9-dihydrolase (diphosphate-forming) (MNXR2835_i), EC 3.5.4.25
   3 H2O + GTP ⇌ 2 H(+) + diphosphate(3-) + formate + 2,5-diamino-4-hydroxy-6-(5-phosphonatoribosylamino)pyrimidine(3-)  (intracellular)
   Genes: ribA or ribA
   KEGG R00425

3. 2,5-Diamino-6-hydroxy-4-(5-phosphoribosylamino)-pyrimidine 2-aminohydrolase (MNXR1583_i), EC 3.5.4.26
   H(+) + H2O + 2,5-diamino-4-hydroxy-6-(5-phosphonatoribosylamino)pyrimidine(3-) ⇌ NH4(+) + 5-amino-6-(5-phospho-D-ribosylamino)uracil  (intracellular)
   Genes: ribD
   KEGG R03459

4. 5-amino-6-(5-phosphoribitylamino)uracil:NADP+ 1'-oxidoreductase (MNXR745_i), EC 1.1.1.193
   H(+) + 5-amino-6-(5-phospho-D-ribosylamino)uracil + NADPH ⇌ 5-amino-6-(5-phospho-D-ribitylamino)uracil + NADP(+)  (intracellular)
   Genes: ribD
   KEGG R03458

5. D-ribulose 5-phosphate formate-lyase (L-3,4-dihydroxybutan-2-one 4-phosphate-forming) (MNXR55201_i), EC 4.1.99.12
   H(+) + 1-deoxy-L-glycero-tetrulose 4-phosphate + formate ⇌ D-ribulose 5-phosphate(2-)  (intracellular)
   Genes: ribA
   KEGG R07281

6. ATP:riboflavin 5'-phosphotransferase (MNXR55877_i), EC 2.7.1.26
   H(+) + flavin mononucleotide + ADP ⇌ riboflavin + ATP  (intracellular)
   Genes: ribF
   KEGG R00549

7. 6,7-Dimethyl-8-(1-D-ribityl)lumazine:6,7-dimethyl-8-(1-D-ribityl)lumazine 2,3-butanediyltransferase (MNXR4584_i), EC 2.5.1.9
   H(+) + riboflavin + 5-amino-6-(D-ribitylamino)uracil ⇌ H(+) + 2 6,7-dimethyl-8-(1-D-ribityl)lumazine  (intracellular)
   Genes: ribA
   KEGG R00066

8. 5-amino-6-(D-ribitylamino)uracil butanedionetransferase (MNXR55878_i), EC 2.5.1.78, 2.5.1.9
   H(+) + 6,7-dimethyl-8-(1-D-ribityl)lumazine + 2 H2O + phosphate ⇌ H(+) + 1-deoxy-L-glycero-tetrulose 4-phosphate + 5-amino-6-(D-ribitylamino)uracil  (intracellular)
   Genes: ribH
   KEGG R04457

9. CTP:riboflavin 5'-phosphotransferase (MNXR57281_i), EC 2.7.1.161
   H(+) + CDP + flavin mononucleotide ⇌ riboflavin + CTP(3-)  (intracellular)
   Genes: ribF
   KEGG R08574

Genes: ribA, ribF, ribD, ribH